L-phenylalanine biosynthesis II in an organism or community that the file does not name
Subsystem of GCA_029023865.1 (dienerlab/2026_strain_course), a genome-scale metabolic model of an organism or community that the file does not name. It holds 5 reactions and 3 genes.

1. L-arogenate hydro-lyase (decarboxylating; L-phenylalanine-forming), EC 4.2.1.51
   H+ + Pretyrosine -> H2O + CO2 + L-Phenylalanine  (cytosol)
   Genes: CP118969_1_651

2. Chorismate pyruvatemutase, EC 5.4.99.5
   Chorismate -> Prephenate  (cytosol)
   Genes: CP118969_1_651

3. prephenate hydro-lyase (decarboxylating; phenylpyruvate-forming), EC 4.2.1.51
   H+ + Prephenate -> H2O + CO2 + Phenylpyruvate  (cytosol)
   Genes: CP118969_1_651

4. L-arogenate:2-oxoglutarate aminotransferase, EC 2.6.1.1, 2.6.1.57, 2.6.1.27
   Oxaloacetate + Pretyrosine <-> L-Aspartate + Prephenate  (cytosol)
   Genes: CP118969_1_550 or CP118969_1_56

5. L-arogenate:2-oxoglutarate aminotransferase, EC 2.6.1.79
   2-Oxoglutarate + Pretyrosine <-> L-Glutamate + Prephenate  (cytosol)
   Genes: CP118969_1_550 or CP118969_1_56

Genes: CP118969_1_651, CP118969_1_550, CP118969_1_56